One subsystem of AGORA2 Escherichia coli PA2, a genome-scale metabolic model of Escherichia coli PA2, version 2.01: 184 reactions and 5 genes (part 2 of 2).

- M1 Glucuronide + Water -> D-glucuronate + Gemfibrozil M1 (4-Ring Hydroxylated Metabolite) + proton in the cytosol. M1 Glucuronide beta-glucuronidase, encoded by 1005487.3.2132_56.peg or 1005487.3.2133_56.peg.
- glucuronide-thiomethyl-acetaminophen conjugate + Water -> D-glucuronate + thiomethyl-conjugate-acetaminophen in the cytosol. glucuronide-thiomethyl-acetaminophen conjugate beta-glucuronidase, encoded by 1005487.3.2132_56.peg or 1005487.3.2133_56.peg.
- ATP [cytosol] + Water [cytosol] + potassium [periplasm] -> ADP [cytosol] + proton [periplasm] + potassium [cytosol] + hydrogenphosphate [cytosol]. H+/K+ Gastric/Non-Gastric P-ATPase And ABC ATPase, periplasmatic (EC 3.6.3.10, 3.6.3.12), no gene assigned.
- Water + Hesperetin 3,7-Diglucuronide -> D-glucuronate + Hesperetin 7-O-Glucuronide (Aglycone Of Hesperidin) in the cytosol. Hesperetin 3 7-Diglucuronide beta-glucuronidase, encoded by 1005487.3.2132_56.peg or 1005487.3.2133_56.peg.
- Water + Hesperetin 7-O-Glucuronide (Aglycone Of Hesperidin) -> D-glucuronate + Hesperetin in the cytosol. Hesperetin 7-O-Glucuronide (Aglycone Of Hesperidin) beta-glucuronidase, encoded by 1005487.3.2132_56.peg or 1005487.3.2133_56.peg.
- Water + Hesperetin 3,7-Diglucuronide -> D-glucuronate + Hesperetin 3-O-Glucuronide (Aglycone Of Hesperidin) in the cytosol. Hesperetin 3 7-Diglucuronide beta-glucuronidase, encoded by 1005487.3.2132_56.peg or 1005487.3.2133_56.peg.
- Water + Hesperetin 3-O-Glucuronide (Aglycone Of Hesperidin) -> D-glucuronate + Hesperetin in the cytosol. Hesperetin 3-O-Glucuronide (Aglycone Of Hesperidin) beta-glucuronidase, encoded by 1005487.3.2132_56.peg or 1005487.3.2133_56.peg.
- Water + Hesperetin 3-O-Glucuronide 7-Sulfate -> D-glucuronate + proton + Hesperetin 7-O-Sulfate in the cytosol. Hesperetin 3-O-Glucuronide 7-Sulfate beta-glucuronidase, encoded by 1005487.3.2132_56.peg or 1005487.3.2133_56.peg.
- Water + Hesperetin 7-O-Glucuronide 3-Sulfate -> D-glucuronate + proton + Hesperetin 3-O-Sulfate in the cytosol. Hesperetin 7-O-Glucuronide 3-Sulfate beta-glucuronidase, encoded by 1005487.3.2132_56.peg or 1005487.3.2133_56.peg.
- Water + ibuprofen acyl glucuronide -> D-glucuronate + proton + ibuprofen-S in the cytosol. ibuprofen acyl glucuronide beta-glucuronidase, encoded by 1005487.3.2132_56.peg or 1005487.3.2133_56.peg.
- Water + Indomethacin Glucuronide -> D-glucuronate + proton + Indomethacin in the cytosol. Indomethacin Glucuronide beta-glucuronidase, encoded by 1005487.3.2132_56.peg or 1005487.3.2133_56.peg.
- Water + Indanyl Glucuronide M1 -> D-glucuronate + proton + Indinavir in the cytosol. Indanyl Glucuronide M1 beta-glucuronidase, encoded by 1005487.3.2132_56.peg or 1005487.3.2133_56.peg.
- Acetyl-CoA + Isoniazid <-> N-Acetylisoniazid + Coenzyme A in the cytosol. 5-aminosalicylic acid acetylation, encoded by 1005487.3.5158_48.peg or 1005487.3.5159_48.peg.
- Water + Isosorbide 5-Mononitrate 2-Beta-D-Glucuronide -> D-glucuronate + Isosorbide 5-Mononitrate in the cytosol. Isosorbide 5-Mononitrate 2-Beta-D-Glucuronide beta-glucuronidase, encoded by 1005487.3.2132_56.peg or 1005487.3.2133_56.peg.
- Water + Ketoprofen Glucuronide -> D-glucuronate + proton + Ketoprofen (2-(3-Benzoylphenyl)Propionic Acid) in the cytosol. Ketoprofen Glucuronide beta-glucuronidase, encoded by 1005487.3.2132_56.peg or 1005487.3.2133_56.peg.
- Water + Losartan-N1-glucuronide -> D-glucuronate + proton + Losartan in the cytosol. Losartan-N1-glucuronide beta-glucuronidase, encoded by 1005487.3.2132_56.peg or 1005487.3.2133_56.peg.
- Water + Losartan-M4 (glucuronide derivative) -> D-glucuronate + proton + Losartan-E3174/ losartan-M6 in the cytosol. Losartan-M4 (glucuronide derivative) beta-glucuronidase, encoded by 1005487.3.2132_56.peg or 1005487.3.2133_56.peg.
- Water + Losartan-N2-glucuronide / Losartan-M7 -> D-glucuronate + proton + Losartan in the cytosol. Losartan-N2-glucuronide / Losartan-M7 beta-glucuronidase, encoded by 1005487.3.2132_56.peg or 1005487.3.2133_56.peg.
- Water + Midazolam-Glucuronide -> D-glucuronate + proton + Midazolam in the cytosol. Midazolam-glucuronide beta-glucuronidase, encoded by 1005487.3.2132_56.peg or 1005487.3.2133_56.peg.
- Water + Midazolam Glucuronide -> D-glucuronate + Midazolam in the cytosol. Midazolam Glucuronide beta-glucuronidase, encoded by 1005487.3.2132_56.peg or 1005487.3.2133_56.peg.
- Water + Misonidazole Glucuronide -> D-glucuronate + Misonidazole in the cytosol. Misonidazole Glucuronide beta-glucuronidase, encoded by 1005487.3.2132_56.peg or 1005487.3.2133_56.peg.
- Water + Morphine 3-Glucuronide -> D-glucuronate + proton + Morphine in the cytosol. Morphine 3-Glucuronide beta-glucuronidase, encoded by 1005487.3.2132_56.peg or 1005487.3.2133_56.peg.
- Water + Morphine 6-Glucuronide -> D-glucuronate + proton + Morphine in the cytosol. Morphine 6-Glucuronide beta-glucuronidase, encoded by 1005487.3.2132_56.peg or 1005487.3.2133_56.peg.
- Water + Metronidazole Beta-D-Glucuronide -> D-glucuronate + Metronidazole in the cytosol. Metronidazole Beta-D-Glucuronide beta-glucuronidase, encoded by 1005487.3.2132_56.peg or 1005487.3.2133_56.peg.
- Water + Nisoldipine (M5) Glucuronide -> D-glucuronate + proton + Nisoldipine (M5) in the cytosol. Nisoldipine (M5) Glucuronide beta-glucuronidase, encoded by 1005487.3.2132_56.peg or 1005487.3.2133_56.peg.
- Water + proton + Norverapamil Glucuronide -> D-glucuronate + Norverapamil in the cytosol. Norverapamil Glucuronide beta-glucuronidase, encoded by 1005487.3.2132_56.peg or 1005487.3.2133_56.peg.
- Norverapamil [cytosol] -> Norverapamil [periplasm]. beta-glucuronidase reaction product export Norverapamil, periplasmatic, no gene assigned.
- 3 proton [periplasm] + 3 Nicotinamide adenine dinucleotide phosphate - reduced [cytosol] + Nitrazepam, Benzalin, Neozepam [periplasm] <-> 7-Amino Nitrozepam [periplasm] + 2 Water [periplasm] + 3 Nicotinamide adenine dinucleotide phosphate [cytosol]. Nitrazepam Microbiota nitroreduction, periplasmatic, no gene assigned.
- N-Hydroxylated Phenacetin Glucuronide + Water -> N-Hydroxylated Phenacetin + D-glucuronate in the cytosol. N-Hydroxylated Phenacetin Glucuronide beta-glucuronidase, encoded by 1005487.3.2132_56.peg or 1005487.3.2133_56.peg.
- Water + O-Desmethylepigalantamine Glucuronide -> D-glucuronate + O-Desmethylepigalantamine in the cytosol. O-Desmethylepigalantamine Glucuronide beta-glucuronidase, encoded by 1005487.3.2132_56.peg or 1005487.3.2133_56.peg.
- Water + O-Desmethylgalantamine Glucuronide -> D-glucuronate + O-Desmethylgalantamine in the cytosol. O-Desmethylgalantamine Glucuronide beta-glucuronidase, encoded by 1005487.3.2132_56.peg or 1005487.3.2133_56.peg.
- Water + Etravarine Monohydroxylated Glucuronide (M7) -> D-glucuronate + proton + Etravarine Monohydroxylated (M1, M2, M3) in the cytosol. Etravarine Monohydroxylated Glucuronide (M7) beta-glucuronidase, encoded by 1005487.3.2132_56.peg or 1005487.3.2133_56.peg.
- Water + Phenobarbital O-Glucuronide -> D-glucuronate + P-Hydroxyphenobarbital in the cytosol. Phenobarbital O-Glucuronide beta-glucuronidase, encoded by 1005487.3.2132_56.peg or 1005487.3.2133_56.peg.
- Water + 3-(3-Hydroxyphenyl)Propionate Glucuronide -> D-glucuronate + p-hydroxyphenylpropionic acid in the cytosol. 3-(3-Hydroxyphenyl)Propionate Glucuronide beta-glucuronidase, encoded by 1005487.3.2132_56.peg or 1005487.3.2133_56.peg.
- Water + Phenacetin Glucuronide -> N-Hydroxylated Phenacetin + D-glucuronate in the cytosol. Phenacetin Glucuronide beta-glucuronidase, encoded by 1005487.3.2132_56.peg or 1005487.3.2133_56.peg.
- Water + Probenecid Acyl Beta-D-Glucuronide -> D-glucuronate + proton + Probenecid in the cytosol. Probenecid Acyl Beta-D-Glucuronide beta-glucuronidase, encoded by 1005487.3.2132_56.peg or 1005487.3.2133_56.peg.
- Water + Prontosil Glucuronide -> D-glucuronate + Prontosil in the cytosol. Prontosil Glucuronide beta-glucuronidase, encoded by 1005487.3.2132_56.peg or 1005487.3.2133_56.peg.
- Water + Propranolol Glucuronide -> D-glucuronate + Propranolol in the cytosol. Propranolol Glucuronide beta-glucuronidase, encoded by 1005487.3.2132_56.peg or 1005487.3.2133_56.peg.
- Water + Paroxetine Mii Glucuronide -> D-glucuronate + proton + Paroxetine Mii in the cytosol. Paroxetine Mii Glucuronide beta-glucuronidase, encoded by 1005487.3.2132_56.peg or 1005487.3.2133_56.peg.
- Water + Paroxetine Mi Glucuronide -> D-glucuronate + proton + Paroxetine Mi in the cytosol. Paroxetine Mi Glucuronide beta-glucuronidase, encoded by 1005487.3.2132_56.peg or 1005487.3.2133_56.peg.
- 2 Water + pitavastatin-glucuronide -> 2 D-glucuronate + 2 proton + pitavastatin in the cytosol. pitavastatin-glucuronide beta-glucuronidase, encoded by 1005487.3.2132_56.peg or 1005487.3.2133_56.peg.
- Water + pravastatin glucuronide -> D-glucuronate + pravastatin in the cytosol. pravastatin glucuronide beta-glucuronidase, encoded by 1005487.3.2132_56.peg or 1005487.3.2133_56.peg.
- Water + Lactam N-Glucuronide Of R406 -> D-glucuronate + proton + R406 in the cytosol. Lactam N-Glucuronide Of R406 beta-glucuronidase, encoded by 1005487.3.2132_56.peg or 1005487.3.2133_56.peg.
- Water + Glucuronide R529 -> D-glucuronate + proton + R529 in the cytosol. Glucuronide R529 beta-glucuronidase, encoded by 1005487.3.2132_56.peg or 1005487.3.2133_56.peg.
- Water + regorafenib-N-ß-glucuronide -> D-glucuronate + proton + Regorafenib in the cytosol. Regorafenib-glucuronide beta-glucuronidase, encoded by 1005487.3.2132_56.peg or 1005487.3.2133_56.peg.
- Water + Repaglinide Acyl-Beta-D-Glucuronide -> D-glucuronate + proton + Repaglinide in the cytosol. Repaglinide Acyl-Beta-D-Glucuronide beta-glucuronidase, encoded by 1005487.3.2132_56.peg or 1005487.3.2133_56.peg.
- Water + SKF 104557 Carbamyl Glucuronide -> Carbon dioxide + D-glucuronate + proton + SKF 104557 (N-Despropyl Ropinirole) in the cytosol. SKF 104557 Carbamyl Glucuronide beta-glucuronidase, encoded by 1005487.3.2132_56.peg or 1005487.3.2133_56.peg.
- Water + SKF 96990 Glucuronide -> D-glucuronate + SKF 96990 in the cytosol. SKF 96990 Glucuronide beta-glucuronidase, encoded by 1005487.3.2132_56.peg or 1005487.3.2133_56.peg.
- Water + SKF 89124 Glucuronide -> D-glucuronate + Hydroxy Ropinirole in the cytosol. SKF 89124 Glucuronide beta-glucuronidase, encoded by 1005487.3.2132_56.peg or 1005487.3.2133_56.peg.
- 2 Water + rosuvastatin-glucuronide -> 2 D-glucuronate + 2 proton + rosuvastatin in the cytosol. rosuvastatin-glucuronide beta-glucuronidase, encoded by 1005487.3.2132_56.peg or 1005487.3.2133_56.peg.
- R-6-Hydroxywarfarin Glucuronate + Water -> R-6-Hydroxywarfarin + D-glucuronate + 2 proton in the cytosol. R-6-Hydroxywarfarin Glucuronate beta-glucuronidase, encoded by 1005487.3.2132_56.peg or 1005487.3.2133_56.peg.
- R-7-Hydroxy Warfarin Glucuronate + Water -> R-7-Hydroxywarfarin + D-glucuronate + 2 proton in the cytosol. R-7-Hydroxy Warfarin Glucuronate beta-glucuronidase, encoded by 1005487.3.2132_56.peg or 1005487.3.2133_56.peg.
- R-8-Hydroxywarfarin Glucuronate + Water -> R-8-Hydroxywarfarin + D-glucuronate + 2 proton in the cytosol. R-8-Hydroxywarfarin Glucuronate beta-glucuronidase, encoded by 1005487.3.2132_56.peg or 1005487.3.2133_56.peg.
- Water + SCH 488128 -> Ezetimibe + D-glucuronate in the cytosol. SCH 488128 beta-glucuronidase, encoded by 1005487.3.2132_56.peg or 1005487.3.2133_56.peg.
- Water + SCH 57871 Glucuronide -> D-glucuronate + SCH 57871 in the cytosol. SCH 57871 Glucuronide beta-glucuronidase, encoded by 1005487.3.2132_56.peg or 1005487.3.2133_56.peg.
- 2-Demethylmenaquinol 8 [cytosol] + selenate [periplasm] -> 2-Demethylmenaquinone 8 [cytosol] + Water [periplasm] + selenite [periplasm]. Selenate reductase (2-demethylmenaquinone), periplasmatic, no gene assigned.
- Menaquinol 8 [cytosol] + selenate [periplasm] -> Water [periplasm] + Menaquinone 8 [cytosol] + selenite [periplasm]. Selenate reductase (Menaquinol), periplasmatic, no gene assigned.
- Water + Nw 1689 Acyl Glucuronide -> D-glucuronate + proton + Nw 1689 (N-Dealkylated Safinamide) in the cytosol. Nw 1689 Acyl Glucuronide beta-glucuronidase, encoded by 1005487.3.2132_56.peg or 1005487.3.2133_56.peg.
- Water + Sulfathiazole Glucuronide -> D-glucuronate + Sulfathiazole in the cytosol. Sulfathiazole Glucuronide beta-glucuronidase, encoded by 1005487.3.2132_56.peg or 1005487.3.2133_56.peg.
- Water + simvastatin-acyl-glucuronide -> D-glucuronate + proton + simvastatin dihydroxy acid form in the cytosol. simvastatin-acyl-glucuronide beta-glucuronidase, encoded by 1005487.3.2132_56.peg or 1005487.3.2133_56.peg.
- Water + 2-Sulfamoylacetylphenol Glucuronide -> D-glucuronate + proton + 2-Sulfamoylacetylphenol in the cytosol. 2-Sulfamoylacetylphenol Glucuronide beta-glucuronidase, encoded by 1005487.3.2132_56.peg or 1005487.3.2133_56.peg.
- Water + SN38 glucuronide -> D-glucuronate + proton + SN-38 in the cytosol. SN38 glucuronide beta-glucuronidase, encoded by 1005487.3.2132_56.peg or 1005487.3.2133_56.peg.
- Water + Sulfinpyrazone Glucuronide -> D-glucuronate + Sulfinpyrazone in the cytosol. Sulfinpyrazone Glucuronide beta-glucuronidase, encoded by 1005487.3.2132_56.peg or 1005487.3.2133_56.peg.
- Water + Sulfinpyrazone Sulfone Glucuronide -> D-glucuronate + Sulfinpyrazone Sulfone in the cytosol. Sulfinpyrazone Sulfone Glucuronide beta-glucuronidase, encoded by 1005487.3.2132_56.peg or 1005487.3.2133_56.peg.
- Water + Sitagliptin M3 (Ether Glucuronide Conjugate Of A Hydroxylated Derivative) -> D-glucuronate + Sitagliptin in the cytosol. Sitagliptin M3 (Ether Glucuronide Conjugate Of A Hydroxylated Derivative) beta-glucuronidase, encoded by 1005487.3.2132_56.peg or 1005487.3.2133_56.peg.
- Water + proton + Sitagliptin M4 (N-Carbomyl Glucuronide Conjugate) -> Carbon dioxide + D-glucuronate + Sitagliptin in the cytosol. Sitagliptin M4 (N-Carbomyl Glucuronide Conjugate) beta-glucuronidase, encoded by 1005487.3.2132_56.peg or 1005487.3.2133_56.peg.
- S-4-Hydroxywarfarin Glucuronate + Water -> S-4-Hydroxywarfarin + D-glucuronate + 2 proton in the cytosol. S-4-Hydroxywarfarin Glucuronate beta-glucuronidase, encoded by 1005487.3.2132_56.peg or 1005487.3.2133_56.peg.
- S-6-Hydroxywarfarin Glucuronate + Water -> S-6-Hydroxywarfarin + D-glucuronate + 2 proton in the cytosol. S-6-Hydroxywarfarin Glucuronate beta-glucuronidase, encoded by 1005487.3.2132_56.peg or 1005487.3.2133_56.peg.
- Water + N-(2-Methyl-3-Chlorophenyl)-Anthranilic Acid -> D-glucuronate + proton + Tolfenamic Acid in the cytosol. N-(2-Methyl-3-Chlorophenyl)-Anthranilic Acid beta-glucuronidase, encoded by 1005487.3.2132_56.peg or 1005487.3.2133_56.peg.
- Water + Troglitazone Glucuronide -> D-glucuronate + Troglitazone in the cytosol. Troglitazone Glucuronide beta-glucuronidase, encoded by 1005487.3.2132_56.peg or 1005487.3.2133_56.peg.
- 2 proton [periplasm] + Nicotinamide adenine dinucleotide - reduced [cytosol] + Nicotinamide adenine dinucleotide phosphate [cytosol] -> 2 proton [cytosol] + Nicotinamide adenine dinucleotide [cytosol] + Nicotinamide adenine dinucleotide phosphate - reduced [cytosol]. NAD(P) transhydrogenase, periplasmatic (EC 1.6.1.1), no gene assigned.
- Water + N-(2-Hydroxymethyl-3-Chlorophenyl)-Anthranilic Acid -> D-glucuronate + proton + Tolfenamic Acid 2 in the cytosol. N-(2-Hydroxymethyl-3-Chlorophenyl)-Anthranilic Acid beta-glucuronidase, encoded by 1005487.3.2132_56.peg or 1005487.3.2133_56.peg.
- Water + N-(2-Hydroxymethyl-3-Chloro-4-Hydroxyphenyl)-Anthranilic Acid -> D-glucuronate + proton + Tolfenamic Acid 2A in the cytosol. N-(2-Hydroxymethyl-3-Chloro-4-Hydroxyphenyl)-Anthranilic Acid beta-glucuronidase, encoded by 1005487.3.2132_56.peg or 1005487.3.2133_56.peg.
- Water + N-(2-Formyl-3-Chlorophenyl) Anthranilic Acid -> D-glucuronate + proton + Tolfenamic Acid 3 in the cytosol. N-(2-Formyl-3-Chlorophenyl) Anthranilic Acid beta-glucuronidase, encoded by 1005487.3.2132_56.peg or 1005487.3.2133_56.peg.
- Water + Tolfenamic Acid M4A -> D-glucuronate + proton + Tolfenamic Acid 1A in the cytosol. Tolfenamic Acid M4A beta-glucuronidase, encoded by 1005487.3.2132_56.peg or 1005487.3.2133_56.peg.
- Water + N-(2-Methyl-3- Chloro-4-Hydroxyphenyl)-Anthranilic Acid -> D-glucuronate + proton + Tolfenamic Acid 1A in the cytosol. N-(2-Methyl-3- Chloro-4-Hydroxyphenyl)-Anthranilic Acid beta-glucuronidase, encoded by 1005487.3.2132_56.peg or 1005487.3.2133_56.peg.
- Water + Tolfenamic Acid M5A -> D-glucuronate + Tolfenamic Acid 1B in the cytosol. Tolfenamic Acid M5A beta-glucuronidase, encoded by 1005487.3.2132_56.peg or 1005487.3.2133_56.peg.
- Water + Tolfenamic Acid M5B -> D-glucuronate + N-(2-Methyl-3-Chloro-5-Hydroxyphenyl)-Anthranilic Acid in the cytosol. Tolfenamic Acid M5B beta-glucuronidase, encoded by 1005487.3.2132_56.peg or 1005487.3.2133_56.peg.
- Water + N-(2-Methyl-3-Chloro-5-Hydroxyphenyl)-Anthranilic Acid -> D-glucuronate + proton + Tolfenamic Acid 1B in the cytosol. N-(2-Methyl-3-Chloro-5-Hydroxyphenyl)-Anthranilic Acid beta-glucuronidase, encoded by 1005487.3.2132_56.peg or 1005487.3.2133_56.peg.
- Water + N-(2-Carboxy-3-Chlorophenyl)-Anthranilic Acid -> D-glucuronate + proton + Tolfenamic Acid 4 in the cytosol. N-(2-Carboxy-3-Chlorophenyl)-Anthranilic Acid beta-glucuronidase, encoded by 1005487.3.2132_56.peg or 1005487.3.2133_56.peg.
- Water + N-(2-Methyl-3-Chloro-4-Metoxyphenyl)-Anthranilic Acid -> D-glucuronate + proton + Tolfenamic Acid 1X in the cytosol. N-(2-Methyl-3-Chloro-4-Metoxyphenyl)-Anthranilic Acid beta-glucuronidase, encoded by 1005487.3.2132_56.peg or 1005487.3.2133_56.peg.
- Water + Telmisartan Glucuronide -> D-glucuronate + proton + Telmisartan in the cytosol. Telmisartan Glucuronide beta-glucuronidase, encoded by 1005487.3.2132_56.peg or 1005487.3.2133_56.peg.
- Water + Tolcapone N-Acetyl Amino Glucuronide -> D-glucuronate + Tolcapone N-Acetyl Amino Metabolite in the cytosol. Tolcapone N-Acetyl Amino Glucuronide beta-glucuronidase, encoded by 1005487.3.2132_56.peg or 1005487.3.2133_56.peg.
- Water + Tolcapone Amine Glucuronide -> D-glucuronate + Tolcapone Amine Derivative in the cytosol. Tolcapone Amine Glucuronide beta-glucuronidase, encoded by 1005487.3.2132_56.peg or 1005487.3.2133_56.peg.
- Water + Tolcapone 3-Beta-D-Glucuronide -> D-glucuronate + Tolcapone in the cytosol. Tolcapone 3-Beta-D-Glucuronide beta-glucuronidase, encoded by 1005487.3.2132_56.peg or 1005487.3.2133_56.peg.
- Water + Tempol 1-O-Glucuronide And 4-O-Glucoside -> D-glucuronate + proton + Tempol 4-O-Glucoside in the cytosol. Tempol 1-O-Glucuronide And 4-O-Glucoside beta-glucuronidase, encoded by 1005487.3.2132_56.peg or 1005487.3.2133_56.peg.
- Water + Tempol 4-O-Glucuronide -> D-glucuronate + proton + Tempol Hydroxylamine in the cytosol. Tempol 4-O-Glucuronide beta-glucuronidase, encoded by 1005487.3.2132_56.peg or 1005487.3.2133_56.peg.
- Water + thiomethyl-sulphoxide-acetaminophen-glucuronide -> D-glucuronate + thiomethyl-sulphoxide-conjugate-acetaminophen in the cytosol. thiomethyl-sulphoxide-acetaminophen-glucuronide beta-glucuronidase, encoded by 1005487.3.2132_56.peg or 1005487.3.2133_56.peg.
- 2 S-Adenosyl-L-homocysteine + Eltrombopag M3 (Glucuronide Conjugate) + 4 proton + 2 Nicotinamide adenine dinucleotide - reduced -> 2 S-Adenosyl-L-methionine + D-glucuronate + 2 Nicotinamide adenine dinucleotide + Sb-611855 (Intermediate Of M3) in the cytosol. Eltrombopag M3 (Glucuronide Conjugate) beta-glucuronidase, encoded by 1005487.3.2132_56.peg or 1005487.3.2133_56.peg.
- S-Adenosyl-L-methionine + glucuronide-conjugate of 3-methoxy-acetaminophen + Water -> 3-methoxy-acetaminophen + S-Adenosyl-L-homocysteine + D-glucuronate + proton in the cytosol. glucuronide-conjugate of 3-methoxy-acetaminophen beta-glucuronidase, encoded by 1005487.3.2132_56.peg or 1005487.3.2133_56.peg.

Subsystem: Drug metabolism